A KEGG organism pathway
Organism: Escherichia coli O55:H7 RM12579 (EPEC) (Prokaryotes > Bacteria > Enterobacteria > Escherichia)
Derived from the reference map by orthology, which does not show that the pathway is active here.
Only part of this genome's gene assignments is listed here. (part 1 of 3)

Reaction sequence 1
1. L-Glutamate <=> L-Glutamyl-tRNA(Glu). tRNA(Glu) + L-Glutamate + ATP <=> L-Glutamyl-tRNA(Glu) + Diphosphate + AMP (R05578, EC 6.1.1.17). Catalysed by glutamyl-tRNA synthetase: gltX (ECO55CA74_14540).
2. L-Glutamyl-tRNA(Glu) <=> (S)-4-Amino-5-oxopentanoate. L-Glutamyl-tRNA(Glu) + NADPH + H+ <=> (S)-4-Amino-5-oxopentanoate + tRNA(Glu) + NADP+ (R04109, EC 1.2.1.70). Catalysed by glutamyl-tRNA reductase: hemA (ECO55CA74_07220).
3. (S)-4-Amino-5-oxopentanoate <=> 5-Aminolevulinate. 5-Aminolevulinate <=> (S)-4-Amino-5-oxopentanoate (R02272, EC 5.4.3.8). Catalysed by glutamate-1-semialdehyde 2,1-aminomutase: ECO55CA74_00760.
4. 5-Aminolevulinate <=> Porphobilinogen. 2 5-Aminolevulinate <=> Porphobilinogen + 2 H2O (R00036, EC 4.2.1.24). Catalysed by porphobilinogen synthase: ECO55CA74_02315.
5. Porphobilinogen <=> Hydroxymethylbilane. 4 Porphobilinogen + H2O <=> Hydroxymethylbilane + 4 Ammonia (R00084, EC 2.5.1.61). Catalysed by hydroxymethylbilane synthase: hemC (ECO55CA74_22055).
6. Hydroxymethylbilane <=> Uroporphyrinogen III. Hydroxymethylbilane <=> Uroporphyrinogen III + H2O (R03165, EC 4.2.1.75). Catalysed by uroporphyrinogen-III synthase: hemD (ECO55CA74_22050).
7. Uroporphyrinogen III <=> Coproporphyrinogen III. Uroporphyrinogen III <=> Coproporphyrinogen III + 4 CO2 (R03197, EC 4.1.1.37). Catalysed by uroporphyrinogen decarboxylase: hemE (ECO55CA74_23045).
8. Coproporphyrinogen III <=> Protoporphyrinogen IX. Coproporphyrinogen III + Oxygen <=> Protoporphyrinogen IX + 2 CO2 + 2 H2O (R03220, EC 1.3.3.3). Catalysed by coproporphyrinogen III oxidase: ECO55CA74_14685. Alternatively: Coproporphyrinogen III + 2 S-Adenosyl-L-methionine <=> Protoporphyrinogen IX + 2 CO2 + 2 L-Methionine + 2 5'-Deoxyadenosine (R06895, EC 1.3.98.3). Catalysed by oxygen-independent coproporphyrinogen III oxidase: ECO55CA74_22345.
9. Protoporphyrinogen IX <=> Protoporphyrin. Protoporphyrinogen IX + 3 Quinone <=> Protoporphyrin + 3 Hydroquinone (R09489, EC 1.3.5.3). Catalysed by menaquinone-dependent protoporphyrinogen oxidase: hemG (ECO55CA74_22285).
10. Protoporphyrin <=> Heme. Protoporphyrin + Fe2+ <=> Heme + 2 H+ (R00310, EC 4.98.1.1). Catalysed by protoporphyrin/coproporphyrin ferrochelatase: hemH (ECO55CA74_02865).

Reaction sequence 2
1. Pyruvate <=> (S)-2-Acetolactate. (S)-2-Acetolactate + CO2 <=> 2 Pyruvate (R00226, EC 2.2.1.6). Catalysed by acetolactate synthase I/II/III large subunit: ECO55CA74_00385, ECO55CA74_21435, ECO55CA74_21885; acetolactate synthase I/III small subunit: ilvH (ECO55CA74_00390), ECO55CA74_21430; acetolactate synthase II small subunit: ilvM (ECO55CA74_21890).
2. (S)-2-Acetolactate <=> 3-Hydroxy-3-methyl-2-oxobutanoic acid (R05071, EC 1.1.1.86). Catalysed by ketol-acid reductoisomerase: ECO55CA74_21915.
3. 3-Hydroxy-3-methyl-2-oxobutanoic acid <=> (R)-2,3-Dihydroxy-3-methylbutanoate. (R)-2,3-Dihydroxy-3-methylbutanoate + NADP+ <=> 3-Hydroxy-3-methyl-2-oxobutanoic acid + NADPH + H+ (R04440, EC 1.1.1.86). Catalysed by ketol-acid reductoisomerase: ECO55CA74_21915.
Alternative to steps 2-3: (S)-2-Acetolactate => (R)-2,3-Dihydroxy-3-methylbutanoate. (R)-2,3-Dihydroxy-3-methylbutanoate + NADP+ <=> (S)-2-Acetolactate + NADPH + H+ (R04439, EC 1.1.1.86). Catalysed by ketol-acid reductoisomerase: ECO55CA74_21915.
4. (R)-2,3-Dihydroxy-3-methylbutanoate <=> 3-Methyl-2-oxobutanoic acid. (R)-2,3-Dihydroxy-3-methylbutanoate <=> 3-Methyl-2-oxobutanoic acid + H2O (R04441, EC 4.2.1.9). Catalysed by dihydroxy-acid dehydratase: ECO55CA74_21900.
5. 3-Methyl-2-oxobutanoic acid <=> L-Valine. L-Valine + 2-Oxoglutarate <=> 3-Methyl-2-oxobutanoic acid + L-Glutamate (R01214, EC 2.6.1.42). Catalysed by branched-chain amino acid aminotransferase: ECO55CA74_21895.
6. New starting compound: 2-Oxobutanoate <=> (S)-2-Aceto-2-hydroxybutanoate. Pyruvate + 2-Oxobutanoate <=> (S)-2-Aceto-2-hydroxybutanoate + CO2 (R08648, EC 2.2.1.6). Catalysed by acetolactate synthase I/II/III large subunit: ECO55CA74_00385, ECO55CA74_21435, ECO55CA74_21885; acetolactate synthase I/III small subunit: ilvH, ECO55CA74_21430; acetolactate synthase II small subunit: ilvM.
7. (S)-2-Aceto-2-hydroxybutanoate <=> (R)-3-Hydroxy-3-methyl-2-oxopentanoate (R05069, EC 1.1.1.86). Catalysed by ketol-acid reductoisomerase: ECO55CA74_21915.
8. (R)-3-Hydroxy-3-methyl-2-oxopentanoate <=> (R)-2,3-Dihydroxy-3-methylpentanoate. (R)-2,3-Dihydroxy-3-methylpentanoate + NADP+ <=> (R)-3-Hydroxy-3-methyl-2-oxopentanoate + NADPH + H+ (R05068, EC 1.1.1.86). Catalysed by ketol-acid reductoisomerase: ECO55CA74_21915.
9. (R)-2,3-Dihydroxy-3-methylpentanoate <=> (S)-3-Methyl-2-oxopentanoic acid. (R)-2,3-Dihydroxy-3-methylpentanoate <=> (S)-3-Methyl-2-oxopentanoic acid + H2O (R05070, EC 4.2.1.9). Catalysed by dihydroxy-acid dehydratase: ECO55CA74_21900.
10. (S)-3-Methyl-2-oxopentanoic acid <=> L-Isoleucine. L-Isoleucine + 2-Oxoglutarate <=> (S)-3-Methyl-2-oxopentanoic acid + L-Glutamate (R02199, EC 2.6.1.42). Catalysed by branched-chain amino acid aminotransferase: ECO55CA74_21895.

Reaction sequence 3
1. 5-Phospho-alpha-D-ribose 1-diphosphate <=> 1-(5-Phospho-D-ribosyl)-ATP. 1-(5-Phospho-D-ribosyl)-ATP + Diphosphate <=> ATP + 5-Phospho-alpha-D-ribose 1-diphosphate (R01071, EC 2.4.2.17). Catalysed by ATP phosphoribosyltransferase: hisG (ECO55CA74_12210).
2. 1-(5-Phospho-D-ribosyl)-ATP <=> Phosphoribosyl-AMP. 1-(5-Phospho-D-ribosyl)-ATP + H2O <=> Phosphoribosyl-AMP + Diphosphate (R04035, EC 3.6.1.31). Catalysed by phosphoribosyl-AMP cyclohydrolase / phosphoribosyl-ATP pyrophosphohydrolase: ECO55CA74_12245.
3. Phosphoribosyl-AMP <=> 5-(5-Phospho-D-ribosylaminoformimino)-1-(5-phosphoribosyl)-imidazole-4-carboxamide. Phosphoribosyl-AMP + H2O <=> 5-(5-Phospho-D-ribosylaminoformimino)-1-(5-phosphoribosyl)-imidazole-4-carboxamide (R04037, EC 3.5.4.19). Catalysed by phosphoribosyl-AMP cyclohydrolase / phosphoribosyl-ATP pyrophosphohydrolase: ECO55CA74_12245.
4. 5-(5-Phospho-D-ribosylaminoformimino)-1-(5-phosphoribosyl)-imidazole-4-carboxamide <=> N-(5'-Phospho-D-1'-ribulosylformimino)-5-amino-1-(5''-phospho-D-ribosyl)-4-imidazolecarboxamide (R04640, EC 5.3.1.16). Catalysed by phosphoribosylformimino-5-aminoimidazole carboxamide ribotide isomerase: ECO55CA74_12235.
5. N-(5'-Phospho-D-1'-ribulosylformimino)-5-amino-1-(5''-phospho-D-ribosyl)-4-imidazolecarboxamide <=> D-erythro-1-(Imidazol-4-yl)glycerol 3-phosphate. N-(5'-Phospho-D-1'-ribulosylformimino)-5-amino-1-(5''-phospho-D-ribosyl)-4-imidazolecarboxamide + L-Glutamine <=> D-erythro-1-(Imidazol-4-yl)glycerol 3-phosphate + 1-(5'-Phosphoribosyl)-5-amino-4-imidazolecarboxamide + L-Glutamate (R04558, EC 4.3.2.10). Catalysed by imidazole glycerol-phosphate synthase subunit HisF: ECO55CA74_12240; imidazole glycerol-phosphate synthase subunit HisH: hisH (ECO55CA74_12230).
6. D-erythro-1-(Imidazol-4-yl)glycerol 3-phosphate <=> 3-(Imidazol-4-yl)-2-oxopropyl phosphate. D-erythro-1-(Imidazol-4-yl)glycerol 3-phosphate <=> 3-(Imidazol-4-yl)-2-oxopropyl phosphate + H2O (R03457, EC 4.2.1.19). Catalysed by imidazoleglycerol-phosphate dehydratase / histidinol-phosphatase: ECO55CA74_12225.
7. 3-(Imidazol-4-yl)-2-oxopropyl phosphate <=> L-Histidinol phosphate. L-Histidinol phosphate + 2-Oxoglutarate <=> 3-(Imidazol-4-yl)-2-oxopropyl phosphate + L-Glutamate (R03243, EC 2.6.1.9). Catalysed by histidinol-phosphate aminotransferase: ECO55CA74_12220.
8. L-Histidinol phosphate <=> L-Histidinol. L-Histidinol phosphate + H2O <=> L-Histidinol + Orthophosphate (R03013, EC 3.1.3.15). Catalysed by imidazoleglycerol-phosphate dehydratase / histidinol-phosphatase: ECO55CA74_12225.
9. L-Histidinol <=> L-Histidinal. L-Histidinol + NAD+ <=> L-Histidinal + NADH + H+ (R03012, EC 1.1.1.23). Catalysed by histidinol dehydrogenase: hisD (ECO55CA74_12215).
10. L-Histidinal <=> L-Histidine. L-Histidinal + H2O + NAD+ <=> L-Histidine + NADH + H+ (R01163, EC 1.1.1.23). Catalysed by histidinol dehydrogenase: hisD.

Reaction sequence 4
1. GTP <=> 2,5-Diamino-6-(5-phospho-D-ribosylamino)pyrimidin-4(3H)-one. GTP + 4 H2O <=> Formate + 2,5-Diamino-6-(5-phospho-D-ribosylamino)pyrimidin-4(3H)-one + 2 Orthophosphate (R00425, EC 3.5.4.25). Catalysed by GTP cyclohydrolase II: ribA (ECO55CA74_07875).
2. 2,5-Diamino-6-(5-phospho-D-ribosylamino)pyrimidin-4(3H)-one <=> 5-Amino-6-(5'-phosphoribosylamino)uracil. 2,5-Diamino-6-(5-phospho-D-ribosylamino)pyrimidin-4(3H)-one + H2O <=> 5-Amino-6-(5'-phosphoribosylamino)uracil + Ammonia (R03459, EC 3.5.4.26). Catalysed by diaminohydroxyphosphoribosylaminopyrimidine deaminase / 5-amino-6-(5-phosphoribosylamino)uracil reductase: ribD (ECO55CA74_02545).
3. 5-Amino-6-(5'-phosphoribosylamino)uracil <=> 5-Amino-6-(5'-phospho-D-ribitylamino)uracil. 5-Amino-6-(5'-phospho-D-ribitylamino)uracil + NADP+ <=> 5-Amino-6-(5'-phosphoribosylamino)uracil + NADPH + H+ (R03458, EC 1.1.1.193). Catalysed by diaminohydroxyphosphoribosylaminopyrimidine deaminase / 5-amino-6-(5-phosphoribosylamino)uracil reductase: ribD.
4. 5-Amino-6-(5'-phospho-D-ribitylamino)uracil <=> 5-Amino-6-(1-D-ribitylamino)uracil. 5-Amino-6-(5'-phospho-D-ribitylamino)uracil + H2O <=> 5-Amino-6-(1-D-ribitylamino)uracil + Orthophosphate (R07280, EC 3.1.3.104). Catalysed by FMN hydrolase / 5-amino-6-(5-phospho-D-ribitylamino)uracil phosphatase: ECO55CA74_05225; FMN hydrolase / 5-amino-6-(5-phospho-D-ribitylamino)uracil phosphatase: ECO55CA74_22095.
5. New starting compound: D-Ribulose 5-phosphate <=> L-3,4-Dihydroxybutan-2-one 4-phosphate. D-Ribulose 5-phosphate <=> L-3,4-Dihydroxybutan-2-one 4-phosphate + Formate (R07281, EC 4.1.99.12). Catalysed by 3,4-dihydroxy 2-butanone 4-phosphate synthase: ribB (ECO55CA74_17960).
6. 5-Amino-6-(1-D-ribitylamino)uracil + L-3,4-Dihydroxybutan-2-one 4-phosphate <=> 6,7-Dimethyl-8-(D-ribityl)lumazine. 5-Amino-6-(1-D-ribitylamino)uracil + L-3,4-Dihydroxybutan-2-one 4-phosphate <=> 6,7-Dimethyl-8-(D-ribityl)lumazine + 2 H2O + Orthophosphate (R04457, EC 2.5.1.78). Catalysed by 6,7-dimethyl-8-ribityllumazine synthase: ribH (ECO55CA74_02550).
7. 6,7-Dimethyl-8-(D-ribityl)lumazine <=> Riboflavin. 2 6,7-Dimethyl-8-(D-ribityl)lumazine <=> Riboflavin + 5-Amino-6-(1-D-ribitylamino)uracil (R00066, EC 2.5.1.9). Catalysed by riboflavin synthase: ECO55CA74_10115.
8. Riboflavin <=> FMN. ATP + Riboflavin <=> ADP + FMN (R00549, EC 2.7.1.26). Catalysed by riboflavin kinase / FMN adenylyltransferase: ECO55CA74_00125.
9. FMN <=> FAD. ATP + FMN <=> Diphosphate + FAD (R00161, EC 2.7.7.2). Catalysed by riboflavin kinase / FMN adenylyltransferase: ECO55CA74_00125.

Reaction sequence 5
1. Chorismate <=> Isochorismate (R01717, EC 5.4.4.2). Catalysed by isochorismate synthase: ECO55CA74_03705; menaquinone-specific isochorismate synthase: ECO55CA74_13890.
2. Isochorismate <=> 2-Succinyl-5-enolpyruvyl-6-hydroxy-3-cyclohexene-1-carboxylate. Isochorismate + 2-Oxoglutarate <=> 2-Succinyl-5-enolpyruvyl-6-hydroxy-3-cyclohexene-1-carboxylate + CO2 (R08165, EC 2.2.1.9). Catalysed by 2-succinyl-5-enolpyruvyl-6-hydroxy-3-cyclohexene-1-carboxylate synthase: ECO55CA74_13885.
3. 2-Succinyl-5-enolpyruvyl-6-hydroxy-3-cyclohexene-1-carboxylate <=> (1R,6R)-6-Hydroxy-2-succinylcyclohexa-2,4-diene-1-carboxylate. 2-Succinyl-5-enolpyruvyl-6-hydroxy-3-cyclohexene-1-carboxylate <=> (1R,6R)-6-Hydroxy-2-succinylcyclohexa-2,4-diene-1-carboxylate + Pyruvate (R08166, EC 4.2.99.20). Catalysed by 2-succinyl-6-hydroxy-2,4-cyclohexadiene-1-carboxylate synthase: ECO55CA74_13880.
4. (1R,6R)-6-Hydroxy-2-succinylcyclohexa-2,4-diene-1-carboxylate <=> 2-Succinylbenzoate. 2-Succinylbenzoate + H2O <=> (1R,6R)-6-Hydroxy-2-succinylcyclohexa-2,4-diene-1-carboxylate (R04031, EC 4.2.1.113). Catalysed by o-succinylbenzoate synthase: ECO55CA74_13870.
5. 2-Succinylbenzoate <=> 2-Succinylbenzoyl-CoA. ATP + 2-Succinylbenzoate + CoA <=> AMP + Diphosphate + 2-Succinylbenzoyl-CoA (R04030, EC 6.2.1.26). Catalysed by o-succinylbenzoate---CoA ligase: ECO55CA74_13865.
6. 2-Succinylbenzoyl-CoA <=> 1,4-Dihydroxy-2-naphthoyl-CoA. 2-Succinylbenzoyl-CoA <=> 1,4-Dihydroxy-2-naphthoyl-CoA + H2O (R07263, EC 4.1.3.36). Catalysed by naphthoate synthase: ECO55CA74_13875.
7. 1,4-Dihydroxy-2-naphthoyl-CoA <=> 1,4-Dihydroxy-2-naphthoate. 1,4-Dihydroxy-2-naphthoyl-CoA + H2O <=> 1,4-Dihydroxy-2-naphthoate + CoA (R07262, EC 3.1.2.28). Catalysed by 1,4-dihydroxy-2-naphthoyl-CoA hydrolase: ECO55CA74_10225.
8. 1,4-Dihydroxy-2-naphthoate + all-trans-Polyprenyl diphosphate <=> Demethylmenaquinol. all-trans-Polyprenyl diphosphate + 1,4-Dihydroxy-2-naphthoate <=> Demethylmenaquinol + Diphosphate + CO2 (R10757, EC 2.5.1.74). Catalysed by 1,4-dihydroxy-2-naphthoate polyprenyltransferase: ECO55CA74_22710.
9. Demethylmenaquinol <=> Menaquinol. Demethylmenaquinol + S-Adenosyl-L-methionine <=> Menaquinol + S-Adenosyl-L-homocysteine (R09736, EC 2.1.1.163). Catalysed by demethylmenaquinone methyltransferase / 2-methoxy-6-polyprenyl-1,4-benzoquinol methylase: ubiE (ECO55CA74_22210).

Reaction sequence 6
1. D-Glyceraldehyde 3-phosphate + Pyruvate <=> 1-Deoxy-D-xylulose 5-phosphate. Pyruvate + D-Glyceraldehyde 3-phosphate <=> 1-Deoxy-D-xylulose 5-phosphate + CO2 (R05636, EC 2.2.1.7). Catalysed by 1-deoxy-D-xylulose-5-phosphate synthase: ECO55CA74_02585.
2. 1-Deoxy-D-xylulose 5-phosphate <=> 2-C-Methyl-D-erythritol 4-phosphate. 2-C-Methyl-D-erythritol 4-phosphate + NADP+ <=> 1-Deoxy-D-xylulose 5-phosphate + NADPH + H+ (R05688, EC 1.1.1.267). Catalysed by 1-deoxy-D-xylulose-5-phosphate reductoisomerase: ECO55CA74_00845.
3. 2-C-Methyl-D-erythritol 4-phosphate <=> 4-(Cytidine 5'-diphospho)-2-C-methyl-D-erythritol. 2-C-Methyl-D-erythritol 4-phosphate + CTP <=> 4-(Cytidine 5'-diphospho)-2-C-methyl-D-erythritol + Diphosphate (R05633, EC 2.7.7.60). Catalysed by 2-C-methyl-D-erythritol 4-phosphate cytidylyltransferase: ispD (ECO55CA74_16165).
4. 4-(Cytidine 5'-diphospho)-2-C-methyl-D-erythritol <=> 2-Phospho-4-(cytidine 5'-diphospho)-2-C-methyl-D-erythritol. 4-(Cytidine 5'-diphospho)-2-C-methyl-D-erythritol + ATP <=> 2-Phospho-4-(cytidine 5'-diphospho)-2-C-methyl-D-erythritol + ADP (R05634, EC 2.7.1.148). Catalysed by 4-diphosphocytidyl-2-C-methyl-D-erythritol kinase: ipk (ECO55CA74_07210).
5. 2-Phospho-4-(cytidine 5'-diphospho)-2-C-methyl-D-erythritol <=> 2-C-Methyl-D-erythritol 2,4-cyclodiphosphate. 2-Phospho-4-(cytidine 5'-diphospho)-2-C-methyl-D-erythritol <=> 2-C-Methyl-D-erythritol 2,4-cyclodiphosphate + CMP (R05637, EC 4.6.1.12). Catalysed by 2-C-methyl-D-erythritol 2,4-cyclodiphosphate synthase: ispF (ECO55CA74_16160).
6. 2-C-Methyl-D-erythritol 2,4-cyclodiphosphate <=> 1-Hydroxy-2-methyl-2-butenyl 4-diphosphate. 2-C-Methyl-D-erythritol 2,4-cyclodiphosphate + 2 Reduced ferredoxin <=> 1-Hydroxy-2-methyl-2-butenyl 4-diphosphate + H2O + 2 Oxidized ferredoxin (R08689, EC 1.17.7.1). Catalysed by (E)-4-hydroxy-3-methylbut-2-enyl-diphosphate synthase: ispG (ECO55CA74_15045). Alternatively: 1-Hydroxy-2-methyl-2-butenyl 4-diphosphate + H2O + Oxidized flavodoxin <=> 2-C-Methyl-D-erythritol 2,4-cyclodiphosphate + Reduced flavodoxin (R10859, EC 1.17.7.3). Catalysed by (E)-4-hydroxy-3-methylbut-2-enyl-diphosphate synthase: ispG.
7. 1-Hydroxy-2-methyl-2-butenyl 4-diphosphate <=> Isopentenyl diphosphate. 1-Hydroxy-2-methyl-2-butenyl 4-diphosphate + 2 Reduced ferredoxin + 2 H+ <=> Isopentenyl diphosphate + 2 Oxidized ferredoxin + H2O (R05884, EC 1.17.7.4). Catalysed by 4-hydroxy-3-methylbut-2-en-1-yl diphosphate reductase: ispH (ECO55CA74_00145).
8. Isopentenyl diphosphate <=> Dimethylallyl diphosphate (R01123, EC 5.3.3.2). Catalysed by isopentenyl-diphosphate Delta-isomerase: ECO55CA74_16890.

Reaction sequence 7 (genes listed for only part of it)
1. Chorismate <=> 4-Hydroxybenzoate. 4-Hydroxybenzoate + Pyruvate <=> Chorismate (R01302, EC 4.1.3.40). Catalysed by chorismate lyase: ubiC (ECO55CA74_23290).
2. 4-Hydroxybenzoate + all-trans-Polyprenyl diphosphate <=> 4-Hydroxy-3-polyprenylbenzoate. all-trans-Polyprenyl diphosphate + 4-Hydroxybenzoate <=> 4-Hydroxy-3-polyprenylbenzoate + Diphosphate (R05000, EC 2.5.1.39). Catalysed by 4-hydroxybenzoate polyprenyltransferase: ubiA (ECO55CA74_23295).
3. 4-Hydroxy-3-polyprenylbenzoate <=> 2-Polyprenylphenol. 2-Polyprenylphenol + CO2 <=> 4-Hydroxy-3-polyprenylbenzoate (R04985, EC 4.1.1.98). Catalysed by 4-hydroxy-3-polyprenylbenzoate decarboxylase: ECO55CA74_22250; flavin prenyltransferase: ECO55CA74_14115, ECO55CA74_16125.
4. 2-Polyprenylphenol <=> 2-Polyprenyl-6-hydroxyphenol. 2-Polyprenylphenol + NADPH + H+ + Oxygen <=> 2-Polyprenyl-6-hydroxyphenol + NADP+ + H2O (R08768, EC 1.14.13.240). Catalysed by 2-polyprenylphenol 6-hydroxylase: ECO55CA74_16970.
5. 2-Polyprenyl-6-hydroxyphenol <=> 2-Polyprenyl-6-methoxyphenol. 2-Polyprenyl-6-hydroxyphenol + S-Adenosyl-L-methionine <=> 2-Polyprenyl-6-methoxyphenol + S-Adenosyl-L-homocysteine (R08769, EC 2.1.1.222). Catalysed by 2-polyprenyl-6-hydroxyphenyl methylase / 3-demethylubiquinone-9 3-methyltransferase: ECO55CA74_13705.
6. 2-Polyprenyl-6-methoxyphenol <=> 2-Methoxy-6-all-trans-polyprenyl-1,4-benzoquinol. Reaction R12658.
7. 2-Methoxy-6-all-trans-polyprenyl-1,4-benzoquinol <=> 5-Methoxy-2-methyl-3-(all-trans-polyprenyl)benzene-1,4-diol. S-Adenosyl-L-methionine + 2-Methoxy-6-all-trans-polyprenyl-1,4-benzoquinol <=> S-Adenosyl-L-homocysteine + 5-Methoxy-2-methyl-3-(all-trans-polyprenyl)benzene-1,4-diol (R09737, EC 2.1.1.201). Catalysed by demethylmenaquinone methyltransferase / 2-methoxy-6-polyprenyl-1,4-benzoquinol methylase: ubiE.
8. 5-Methoxy-2-methyl-3-(all-trans-polyprenyl)benzene-1,4-diol <=> 3-Demethylubiquinol. 5-Methoxy-2-methyl-3-(all-trans-polyprenyl)benzene-1,4-diol + Reduced acceptor + Oxygen <=> 3-Demethylubiquinol + Acceptor + H2O (R12067, EC 1.14.99.60). Catalysed by 3-demethoxyubiquinol 3-hydroxylase: ubiF (ECO55CA74_04050).
9. 3-Demethylubiquinol <=> Ubiquinol. S-Adenosyl-L-methionine + 3-Demethylubiquinol <=> S-Adenosyl-L-homocysteine + Ubiquinol (R12657, EC 2.1.1.64). Catalysed by 2-polyprenyl-6-hydroxyphenyl methylase / 3-demethylubiquinone-9 3-methyltransferase: ECO55CA74_13705.

Reaction sequence 8
1. L-Glutamyl-tRNA(Glu) <=> (S)-4-Amino-5-oxopentanoate. Reaction R04109 (hemA), as in step 2 of reaction sequence 1.
2. (S)-4-Amino-5-oxopentanoate <=> 5-Aminolevulinate. Reaction R02272 (ECO55CA74_00760), as in step 3 of reaction sequence 1.
3. 5-Aminolevulinate <=> Porphobilinogen. Reaction R00036 (ECO55CA74_02315), as in step 4 of reaction sequence 1.
4. Porphobilinogen <=> Hydroxymethylbilane. Reaction R00084 (hemC), as in step 5 of reaction sequence 1.
5. Hydroxymethylbilane <=> Uroporphyrinogen III. Reaction R03165 (hemD), as in step 6 of reaction sequence 1.
6. Uroporphyrinogen III <=> Precorrin 2. 2 S-Adenosyl-L-methionine + Uroporphyrinogen III <=> 2 S-Adenosyl-L-homocysteine + Precorrin 2 (R03194, EC 2.1.1.107). Catalysed by uroporphyrin-III C-methyltransferase / precorrin-2 dehydrogenase / sirohydrochlorin ferrochelatase: cysG (ECO55CA74_19445); uroporphyrin-III C-methyltransferase: ECO55CA74_22045.
7. Precorrin 2 <=> Sirohydrochlorin. Precorrin 2 + NAD+ <=> Sirohydrochlorin + NADH + H+ (R03947, EC 1.3.1.76). Catalysed by uroporphyrin-III C-methyltransferase / precorrin-2 dehydrogenase / sirohydrochlorin ferrochelatase: cysG.
8. Sirohydrochlorin <=> Siroheme. Siroheme + 2 H+ <=> Fe2+ + Sirohydrochlorin (R02864, EC 4.99.1.4). Catalysed by uroporphyrin-III C-methyltransferase / precorrin-2 dehydrogenase / sirohydrochlorin ferrochelatase: cysG.

Reaction sequence 9
1. Phosphoenolpyruvate + D-Erythrose 4-phosphate <=> 2-Dehydro-3-deoxy-D-arabino-heptonate 7-phosphate. Phosphoenolpyruvate + D-Erythrose 4-phosphate + H2O <=> 2-Dehydro-3-deoxy-D-arabino-heptonate 7-phosphate + Orthophosphate (R01826, EC 2.5.1.54). Catalysed by 3-deoxy-7-phosphoheptulonate synthase: ECO55CA74_04450, ECO55CA74_10320, ECO55CA74_15475.
2. 2-Dehydro-3-deoxy-D-arabino-heptonate 7-phosphate <=> 3-Dehydroquinate. 2-Dehydro-3-deoxy-D-arabino-heptonate 7-phosphate <=> 3-Dehydroquinate + Orthophosphate (R03083, EC 4.2.3.4). Catalysed by 3-dehydroquinate synthase: aroB (ECO55CA74_19510).
3. 3-Dehydroquinate <=> 3-Dehydroshikimate. 3-Dehydroquinate <=> 3-Dehydroshikimate + H2O (R03084, EC 4.2.1.10). Catalysed by 3-dehydroquinate dehydratase I: aroD (ECO55CA74_10260).
4. 3-Dehydroshikimate <=> Shikimate. Shikimate + NADP+ <=> 3-Dehydroshikimate + NADPH + H+ (R02413, EC 1.1.1.25, 1.1.1.282). Catalysed by shikimate dehydrogenase: aroE (ECO55CA74_19075); quinate/shikimate dehydrogenase: ECO55CA74_10255.
5. Shikimate <=> Shikimate 3-phosphate. ATP + Shikimate <=> ADP + Shikimate 3-phosphate (R02412, EC 2.7.1.71). Catalysed by shikimate kinase: aroL (ECO55CA74_02395), aroK (ECO55CA74_19515).
6. Shikimate 3-phosphate <=> 5-O-(1-Carboxyvinyl)-3-phosphoshikimate. Phosphoenolpyruvate + Shikimate 3-phosphate <=> Orthophosphate + 5-O-(1-Carboxyvinyl)-3-phosphoshikimate (R03460, EC 2.5.1.19). Catalysed by 3-phosphoshikimate 1-carboxyvinyltransferase: ECO55CA74_05565.
7. 5-O-(1-Carboxyvinyl)-3-phosphoshikimate <=> Chorismate. 5-O-(1-Carboxyvinyl)-3-phosphoshikimate <=> Chorismate + Orthophosphate (R01714, EC 4.2.3.5). Catalysed by chorismate synthase: ECO55CA74_14205.

Reaction sequence 10
1. Chorismate <=> Anthranilate. Chorismate + Ammonia <=> Anthranilate + Pyruvate + H2O (R00985, EC 4.1.3.27). Catalysed by anthranilate synthase component I: ECO55CA74_07800; anthranilate synthase/phosphoribosyltransferase: ECO55CA74_07795. Alternatively: Chorismate + L-Glutamine <=> Anthranilate + Pyruvate + L-Glutamate (R00986, EC 4.1.3.27). Catalysed by anthranilate synthase component I: ECO55CA74_07800; anthranilate synthase/phosphoribosyltransferase: ECO55CA74_07795.
2. Anthranilate <=> N-(5-Phospho-D-ribosyl)anthranilate. N-(5-Phospho-D-ribosyl)anthranilate + Diphosphate <=> Anthranilate + 5-Phospho-alpha-D-ribose 1-diphosphate (R01073, EC 2.4.2.18). Catalysed by anthranilate synthase/phosphoribosyltransferase: ECO55CA74_07795.
3. N-(5-Phospho-D-ribosyl)anthranilate <=> 1-(2-Carboxyphenylamino)-1-deoxy-D-ribulose 5-phosphate (R03509, EC 5.3.1.24). Catalysed by indole-3-glycerol phosphate synthase / phosphoribosylanthranilate isomerase: ECO55CA74_07790.
4. 1-(2-Carboxyphenylamino)-1-deoxy-D-ribulose 5-phosphate <=> Indoleglycerol phosphate. 1-(2-Carboxyphenylamino)-1-deoxy-D-ribulose 5-phosphate <=> Indoleglycerol phosphate + CO2 + H2O (R03508, EC 4.1.1.48). Catalysed by indole-3-glycerol phosphate synthase / phosphoribosylanthranilate isomerase: ECO55CA74_07790.
5. Indoleglycerol phosphate <=> L-Tryptophan. L-Serine + Indoleglycerol phosphate <=> L-Tryptophan + D-Glyceraldehyde 3-phosphate + H2O (R02722, EC 4.2.1.20). Catalysed by tryptophan synthase alpha chain: trpA (ECO55CA74_07780); tryptophan synthase beta chain: ECO55CA74_07785.

Reaction sequence 11
1. Acetyl-CoA + Oxaloacetate <=> Citrate. Citrate + CoA <=> Acetyl-CoA + H2O + Oxaloacetate (R00351, EC 2.3.3.1, 2.3.3.5). Catalysed by citrate synthase: gltA (ECO55CA74_04255); 2-methylcitrate synthase: ECO55CA74_02120.
2. Citrate <=> cis-Aconitate. Citrate <=> cis-Aconitate + H2O (R01325, EC 4.2.1.3). Catalysed by aconitate hydratase: ECO55CA74_04535, ECO55CA74_07870; aconitate hydratase 2 / 2-methylisocitrate dehydratase: ECO55CA74_00580.
3. cis-Aconitate <=> Isocitrate. Isocitrate <=> cis-Aconitate + H2O (R01900, EC 4.2.1.3). Catalysed by aconitate hydratase: ECO55CA74_04535, ECO55CA74_07870; aconitate hydratase 2 / 2-methylisocitrate dehydratase: ECO55CA74_00580.
4. Isocitrate <=> Glyoxylate. Isocitrate <=> Succinate + Glyoxylate (R00479, EC 4.1.3.1). Catalysed by isocitrate/methylisocitrate lyase: ECO55CA74_23110.
5. Acetyl-CoA + Glyoxylate <=> (S)-Malate. (S)-Malate + CoA <=> Acetyl-CoA + H2O + Glyoxylate (R00472, EC 2.3.3.9). Catalysed by malate synthase: ECO55CA74_17585, ECO55CA74_23105.
6. (S)-Malate <=> Oxaloacetate. (S)-Malate + NAD+ <=> Oxaloacetate + NADH + H+ (R00342, EC 1.1.1.37). Catalysed by malate dehydrogenase: ECO55CA74_18880.

Reaction sequence 12
1. L-Aspartate <=> 4-Phospho-L-aspartate. ATP + L-Aspartate <=> ADP + 4-Phospho-L-aspartate (R00480, EC 2.7.2.4). Catalysed by aspartate kinase: ECO55CA74_23200; bifunctional aspartokinase / homoserine dehydrogenase 1: thrA (ECO55CA74_00010); bifunctional aspartokinase / homoserine dehydrogenase 2: metL (ECO55CA74_22785).
2. 4-Phospho-L-aspartate <=> L-Aspartate 4-semialdehyde. L-Aspartate 4-semialdehyde + Orthophosphate + NADP+ <=> 4-Phospho-L-aspartate + NADPH + H+ (R02291, EC 1.2.1.11). Catalysed by aspartate-semialdehyde dehydrogenase: ECO55CA74_19745.
3. L-Aspartate 4-semialdehyde <=> L-Homoserine. L-Homoserine + NAD+ <=> L-Aspartate 4-semialdehyde + NADH + H+ (R01773, EC 1.1.1.3). Catalysed by bifunctional aspartokinase / homoserine dehydrogenase 1: thrA; bifunctional aspartokinase / homoserine dehydrogenase 2: metL. Alternatively: L-Homoserine + NADP+ <=> L-Aspartate 4-semialdehyde + NADPH + H+ (R01775, EC 1.1.1.3). Catalysed by bifunctional aspartokinase / homoserine dehydrogenase 1: thrA; bifunctional aspartokinase / homoserine dehydrogenase 2: metL.
4. L-Homoserine <=> O-Phospho-L-homoserine. ATP + L-Homoserine <=> ADP + O-Phospho-L-homoserine (R01771, EC 2.7.1.39). Catalysed by homoserine kinase: ECO55CA74_00015.
5. O-Phospho-L-homoserine <=> L-Threonine. O-Phospho-L-homoserine + H2O <=> L-Threonine + Orthophosphate (R01466, EC 4.2.3.1). Catalysed by threonine synthase: ECO55CA74_00020.

Reaction sequence 13
1. L-Valine <=> 3-Methyl-2-oxobutanoic acid. Reaction R01214 (ECO55CA74_21895), as in step 5 of reaction sequence 2.
2. 3-Methyl-2-oxobutanoic acid <=> 2-Dehydropantoate. 5,10-Methylenetetrahydrofolate + 3-Methyl-2-oxobutanoic acid + H2O <=> Tetrahydrofolate + 2-Dehydropantoate (R01226, EC 2.1.2.11). Catalysed by 3-methyl-2-oxobutanoate hydroxymethyltransferase: panB (ECO55CA74_00660).
3. 2-Dehydropantoate <=> (R)-Pantoate. (R)-Pantoate + NADP+ <=> 2-Dehydropantoate + NADPH + H+ (R02472, EC 1.1.1.169). Catalysed by 2-dehydropantoate 2-reductase: ECO55CA74_02610.
4. New starting compound: L-Aspartate <=> beta-Alanine. L-Aspartate <=> beta-Alanine + CO2 (R00489, EC 4.1.1.11, 4.1.1.15). Catalysed by aspartate 1-decarboxylase: ECO55CA74_00645; glutamate decarboxylase: ECO55CA74_09085, ECO55CA74_20355.
5. (R)-Pantoate + beta-Alanine <=> Pantothenate. ATP + (R)-Pantoate + beta-Alanine <=> AMP + Diphosphate + Pantothenate (R02473, EC 6.3.2.1). Catalysed by pantoate--beta-alanine ligase: panC (ECO55CA74_00655).

Reaction sequence 14
1. 3-Methyl-2-oxobutanoic acid + Acetyl-CoA <=> alpha-Isopropylmalate. alpha-Isopropylmalate + CoA <=> Acetyl-CoA + 3-Methyl-2-oxobutanoic acid + H2O (R01213, EC 2.3.3.13). Catalysed by 2-isopropylmalate synthase: ECO55CA74_00375.

The pathway described above: Biosynthesis of secondary metabolites - Escherichia coli O55:H7 RM12579 (EPEC)
KEGG pathway elr01110
Class: Pathway map
